Tryptophan metabolism in Homo sapiens
Subsystem of K562_Zielinski_2017_core (PhysiCelldFBA/dfba_sbml_models), a genome-scale metabolic model of Homo sapiens. It holds 12 reactions and 13 genes.
The model file names no subsystems; reactions are grouped by the subsystem or pathway that their identifiers have in BiGG, VMH, KEGG or MetaCyc, so a group may be only a fragment of its pathway.

reaction | equation | compartment | EC | gene rule | PMID
GLUTCOADHm: glutaryl-CoA dehydrogenase (mitochondria) | FAD + Glutaryl-CoA + H+ => Crotonoyl-CoA + CO2 + FADH2 | mitochondrion | 1.3.8.6, 1.3.99.7 | GCDH or GCDH | -
ECOAH1m: 3-hydroxyacyl-CoA dehydratase (3-hydroxybutanoyl-CoA) (mitochondria) | (S)-3-Hydroxybutanoyl-CoA <=> Crotonoyl-CoA + H2O | mitochondrion | 4.2.1.150, 4.2.1.17, 4.2.1.55 | AUH or ECHS1 or (HADHA and HADHB) | -
HACD1m: 3-hydroxyacyl-CoA dehydrogenase (acetoacetyl-CoA) (mitochondria) | Acetoacetyl-CoA + H+ + NADH <=> (S)-3-Hydroxybutanoyl-CoA + NAD+ | mitochondrion | 1.1.1.35 | HSD17B10 or (HADHA and HADHB) or HADH | -
TRPO2: L-Tryptophan:oxygen 2,3-oxidoreductase (decyclizing) | O2 + L-Tryptophan => L-Formylkynurenine | cytosol | 1.13.11.11, 1.13.11.52 | TDO2 | -
FKYNH: N-Formyl-L-kynurenine amidohydrolase | L-Formylkynurenine + H2O => L-Kynurenine + Formate + H+ | cytosol | 3.5.1.9 | - | -
KYN3OX: kynurenine 3-monooxygenase | L-Kynurenine + H+ + NADH + O2 => H2O + 3-Hydroxy-L-kynurenine + NAD+ | cytosol | 1.14.13.9 | KMO | -
HKYNH: 3-Hydroxy-L-kynurenine hydrolase | H2O + 3-Hydroxy-L-kynurenine => 3-Hydroxyanthranilate + L-Alanine | cytosol | 3.7.1.3 | KYNU | -
3HAO: 3-hydroxyanthranilate 3,4-dioxygenase | 3-Hydroxyanthranilate + O2 => 2-Amino-3-carboxymuconate semialdehyde + H+ | cytosol | 1.13.11.6 | HAAO | -
PCLAD: picolinic acid decarboxylase | 2-Amino-3-carboxymuconate semialdehyde + H+ => 2-Aminomuconate 6-semialdehyde + CO2 | cytosol | 4.1.1.45 | ACMSD | -
AM6SAD: aminomuconate-semialdehyde dehydrogenase | 2-Aminomuconate 6-semialdehyde + H2O + NAD+ => 2-Aminomuconate + 2 H+ + NADH | cytosol | 1.2.1.32 | - | -
AMCOXO: 2-aminomuconate reductase | 2-Aminomuconate + H+ + H2O + NADH => 2-Oxoadipate + NAD+ + Ammonium | cytosol | 1.5.1.- | - | -
2OXOADPTm: 2-oxoadipate shuttle (cytosol/mitochondria) | 2-Oxoadipate [cytosol] + 2-Oxoglutarate [mitochondrion] <=> 2-Oxoglutarate [cytosol] + 2-Oxoadipate [mitochondrion] | several | - | SLC25A21 | -

Genes: SLC25A21, HAAO, AUH, ECHS1, HADHA, HADHB, GCDH, HSD17B10, HADH, KYNU, KMO, ACMSD, TDO2